Achromobacter xylosoxidans GCA_000967095.1 (cristalzucsd/Achromobacter_xylosoxidans): Valine, leucine and isoleucine degradation
Organism: Achromobacter xylosoxidans
3 reactions and 7 genes.
The model file names no subsystems; reactions are grouped by the subsystem or pathway that their identifiers have in BiGG, VMH, KEGG or MetaCyc, so a group may be only a fragment of its pathway.

- ATP + Bicarbonate + 3-Methylbut-2-enoyl-CoA => H+ + ADP + Phosphate + 3-Methylglutaconyl-CoA in the cytoplasm. Methylcrotonoyl-CoA carboxylase (EC 6.4.1.4), encoded by G_CCH06054__46__1 [CCH06054.1] and G_CCH06053__46__1 [CCH06053.1].
- H2O + 3-Methylglutaconyl-CoA <=> Hydroxymethylglutaryl CoA in the cytoplasm. Methylglutaconyl-CoA hydratase (EC 4.2.1.18), encoded by G_CCH07960__46__1 [CCH07960.1] or G_CCH07487__46__1 [CCH07487.1].
- Nicotinamide adenine dinucleotide + 4-Methyl-2-oxopentanoate + Coenzyme A <=> Nicotinamide adenine dinucleotide - reduced + CO2 + Isovaleryl-CoA in the cytoplasm. 2-oxoisovalerate dehydrogenase (acylating; 4-methyl-2-oxopentaoate) (EC 1.2.1, 1.2.1.25), encoded by G_CCH08124__46__1 [CCH08124.1] and G_CCH08126__46__1 [CCH08126.1] and G_CCH08123__46__1 [CCH08123.1] and G_CCH08124__46__1 [CCH08124.1].